One subsystem of modelGb1_bin16 (Angione-Lab/XTREAM-WP2-metabolic-modelling), a genome-scale metabolic model of an organism or community that the file does not name: 4 reactions and 4 genes.
The model file names no subsystems; reactions are grouped by the subsystem or pathway that their identifiers have in BiGG, VMH, KEGG or MetaCyc, so a group may be only a fragment of its pathway.

1. Glutamine synthetase, EC 6.3.1.2
   ATP + L-Glutamate + Ammonium => ADP + L-Glutamine + H+ + Phosphate  (cytosol)
   Genes: NODE_75_length_54605_cov_19_277452
   Rhea 16169, 16170; KEGG R00253; MetaNetX MNXR100024

2. Glutaminase, EC 1.4.1.13, 1.4.7.1, 3.5.1.2, 3.5.1.38, 4.3.3.6, 6.3.4.2, 6.3.5.2, 6.3.5.4, 6.3.5.5
   L-Glutamine + H2O => L-Glutamate + Ammonium  (cytosol)
   Genes: NODE_12915_length_5394_cov_18_271399
   Rhea 15889, 15890; KEGG R00256; MetaNetX MNXR100030

3. Glutamate Decarboxylase, EC 4.1.1.15
   L-Glutamate + H+ => 4-Aminobutanoate + CO2  (cytosol)
   Genes: NODE_25041_length_3695_cov_15_927198
   Rhea 17785, 17786; KEGG R00261; MetaNetX MNXR95942

4. Glutamate synthase  NADH2, EC 1.4.1.14
   2-Oxoglutarate + L-Glutamine + H+ + NADH => 2 L-Glutamate + NAD+  (cytosol)
   Genes: NODE_730_length_22650_cov_18_206152
   Rhea 13753, 13754; KEGG R00093; MetaNetX MNXR100289

Genes: NODE_75_length_54605_cov_19_277452, NODE_25041_length_3695_cov_15_927198, NODE_12915_length_5394_cov_18_271399, NODE_730_length_22650_cov_18_206152

Subsystem: Glutamate metabolism